Penicillin and cephalosporin biosynthesis - Bradyrhizobium genosp. A
KEGG pathway bgea00311
Organism: Bradyrhizobium genosp. A (Prokaryotes > Bacteria > Alphaproteobacteria > Bradyrhizobium)
Genes are placed on KEGG's reference pathway by orthology. The organism may not use every step.
Only part of this genome's gene assignments is listed here.
Class: Metabolism > Biosynthesis of other secondary metabolites

## Reactions
  Penicillin => Penicilloic acid. Penicillin + H2O <=> Penicilloic acid (R06363, EC 3.5.2.6). Catalysed by beta-lactamase class A: bla (ACP2YP_38855).
